Cell wall biosynthesis in Enterococcus faecalis B2211
Subsystem of AGORA2 Enterococcus faecalis B2211, a genome-scale metabolic model of Enterococcus faecalis B2211, version 2.01. It holds 64 reactions and 29 genes.

- N-Acetyl-beta-D-mannosaminyl-1,4-N-acetyl-D- glucosaminyldiphosphoundecaprenol + 45 CDPglycerol <-> 45 CMP + 45 H+ + Prenol-45n teichoic acid in the cytosol. CDP-glycerol polyglycerophosphate glycerophosphotransferase, encoded by SOC_RS08995 and SOC_RS15075.
- 45 D-alanine + 45 ATP + Prenol-45n teichoic acid -> 45 AMP + 45 H2O + 45 Diphosphate + Prenol-45n teichoic acid-alanine substituted in the cytosol. D-alanine-polyphosphoribitol ligase, encoded by SOC_RS16075 and SOC_RS16080 and SOC_RS16085 and SOC_RS16070.
- Peptidoglycan polymer (n-1 subunits) + Prenol-45n teichoic acid-alanine substituted <-> glycerol teichoic acid (n=45), linked, D-ala substituted + Undecaprenyl phosphate in the cytosol. Teichoic acid D-alanine substituted export, encoded by (SOC_RS15035 or SOC_RS13850) and (SOC_RS15040 or SOC_RS13845).
- UDP-N-acetyl-alpha-D-glucosamine(2-) + Undecaprenyl phosphate -> UMP + Undecaprenyl diphospho N-acetyl-glucosamine in the cytosol. UDP-N-acetylglucosamine:undecaprenylphosphate N-acetylglucosamine -1-phosphate transferase (EC 2.7.8.33), encoded by SOC_RS13910.
- H2O + 30 UDP-N-acetyl-D-galactosamine(2-) + 30 UDPglucose <-> minor teichoic acid (acetylgalactosamine glucose phosphate, n=30) + 30 UDP + 30 UMP in the cytosol. Minor teichoic acid synthesis (n=30), no gene assigned.
- UDP-N-acetylmuramoyl-L-alanyl-gamma-D-glutamyl-L-lysyl-D-alanyl-D-alanine + Undecaprenyl phosphate -> Undecaprenyl-diphospho-N-acetylmuramoyl-L-alanyl-gamma-D-glutamyl-L-lysyl-D-alanyl-D-alanine + UMP in the cytosol. phospho-N-acetylmuramoyl-pentapeptide-transferase (gamma-glutamate) (EC 2.7.8.13), encoded by SOC_RS08035.
- Undecaprenyl-diphospho-N-acetylmuramoyl-L-alanyl-gamma-D-glutamyl-L-lysyl-D-alanyl-D-alanine + UDP-N-acetyl-alpha-D-glucosamine(2-) -> H+ + Undecaprenyl-diphospho-N-acetylmuramoyl-(N-acetylglucosamine)-L-alanyl-gamma-D-glutamyl-L-lysyl-D-alanyl-D-alanine + UDP in the cytosol. UDP-N-acetylglucosamine-N-acetylmuramyl-(pentapeptide)pyrophosphoryl-undecaprenol N-acetylglucosamine transferase (EC 2.4.1.227), encoded by SOC_RS08045.
- ATP + Ammonium + Undecaprenyl-diphospho-N-acetylmuramoyl-(N-acetylglucosamine)-L-alanyl-gamma-D-glutamyl-L-lysyl-D-alanyl-D-alanine -> ADP + H+ + phosphate + Undecaprenyl-diphospho-N-acetylmuramoyl-(N-acetylglucosamine)-L-alanyl-D-isoglutaminyl-L-lysyl-D-alanyl-D-alanine in the cytosol. glutamine synthetase (uaaGgla) (EC 6.3.1.2), encoded by SOC_RS13735.
- Undecaprenyl phosphate + UDP-N-acetylmuramoyl-L-alanyl-D-glutamyl-meso-2,6-diaminopimeloyl-D-alanyl-D-alanine -> Undecaprenyl-diphospho-N-acetylmuramoyl-L-alanyl-D-glutamyl-meso-2,6-diaminopimeloyl-D-alanyl-D-alanine + UMP in the cytosol. phospho-N-acetylmuramoyl-pentapeptide-transferase (meso-2,6-diaminopimelate) (EC 2.7.8.13), encoded by SOC_RS08035.
- UDP-N-acetyl-alpha-D-glucosamine(2-) + Undecaprenyl-diphospho-N-acetylmuramoyl-L-alanyl-D-glutamyl-meso-2,6-diaminopimeloyl-D-alanyl-D-alanine -> H+ + Undecaprenyl-diphospho-N-acetylmuramoyl-(N-acetylglucosamine)-L-ala-D-glu-meso-2,6-diaminopimeloyl-D-ala-D-ala + UDP in the cytosol. UDP-N-acetylglucosamine-N-acetylmuramyl-(pentapeptide)pyrophosphoryl-undecaprenol N-acetylglucosamine transferase (EC 2.4.1.227), encoded by SOC_RS08045.
- ATP + Ammonium + Undecaprenyl-diphospho-N-acetylmuramoyl-(N-acetylglucosamine)-L-ala-D-glu-meso-2,6-diaminopimeloyl-D-ala-D-ala -> ADP + H+ + phosphate + Undecaprenyl-diphospho-N-acetylmuramoyl-(N-acetylglucosamine)-L-alanyl-D-glutaminyl-meso-2,6-diaminopimeloyl-D-alanyl-D-alanine in the cytosol. glutamine synthetase (uaagmda) (EC 6.3.1.2), encoded by SOC_RS13735.
- Peptidoglycan polymer (n-1 subunits) + H+ + Undecaprenyl-diphospho-N-acetylmuramoyl-(N-acetylglucosamine)-L-ala-D-glu-meso-2,6-diaminopimeloyl-D-ala-D-ala -> Peptidoglycan polymer (n subunits) + CO2 + Undecaprenyl diphosphate in the cytosol. Peptidoglycan subunit synthesis, encoded by SOC_RS11725 or SOC_RS06565 or SOC_RS08875.
- H2O + Undecaprenyl diphosphate -> H+ + phosphate + Undecaprenyl phosphate in the cytosol. undecaprenyl-diphosphatase (EC 3.6.1.27), encoded by SOC_RS14815.
- Peptidoglycan polymer (n-1 subunits) + Prenol-45n teichoic acid-glucose substituted <-> glycerol teichoic acid (n=45), linked, glucose substituted + Undecaprenyl phosphate in the cytosol. Teichoic acid glucose substituted export, encoded by (SOC_RS15040 or SOC_RS13845) and (SOC_RS15035 or SOC_RS13850).
- Peptidoglycan polymer (n-1 subunits) + Prenol-45n teichoic acid <-> glycerol teichoic acid (n=45), linked, unsubstituted + Undecaprenyl phosphate in the cytosol. Teichoic acid unsubstituted export, encoded by (SOC_RS13845 or SOC_RS15040) and (SOC_RS15035 or SOC_RS13850).
- Prenol-45n teichoic acid + 45 UDPglucose <-> 45 H+ + Prenol-45n teichoic acid-glucose substituted + 45 UDP in the cytosol. Polyglycerol-phosphate alpha-glucosyltransferase, no gene assigned.
- Ethanolamine -> Acetaldehyde + Ammonium in the cytosol. Ethanolamine ammonia-lyase (EC 4.3.1.7), encoded by SOC_RS11200 or SOC_RS11195.
- Acetyl-CoA + D-Glucosamine 1-phosphate -> N-Acetyl-D-glucosamine 1-phosphate + CoA + H+ in the cytosol. glucosamine-1-phosphate N-acetyltransferase (EC 2.3.1.157), encoded by 1157385.3.101_5_4.peg.
- ATP + Ammonium + Undecaprenyl-diphospho-N-acetylmuramoyl-(N-acetylglucosamine)-L-alanyl-D-glutamyl-L-lysyl-D-alanyl-D-alanine -> ADP + H+ + phosphate + Undecaprenyl-diphospho-N-acetylmuramoyl-(N-acetylglucosamine)-L-alanyl-D-glutaminyl-L-lysyl-D-alanyl-D-alanine in the cytosol. glutamine synthetase (uaaAgld) (EC 6.3.1.2), encoded by SOC_RS13735.
- Glycerol 3-phosphate + fa6coa,Iso-C16:0 CoA Isohexadecanoyl-CoA <-> 1-hexadecanoyl-sn-glycerol 3-phosphate + CoA in the cytosol. Hexadecanoyl(palmitoyl)-glycerol-3-phosphate O-acyltransferase, encoded by SOC_RS18260 and SOC_RS11255.
- 1,2-Diisoheptadecanoyl-sn-glycerol + UDPglucose <-> H+ + Monoglucosyl-1,2 diisoheptadecanoylglycerol + UDP in the cytosol. isoheptadecanoyl-UDP-glucosyltransferase (monoglucosyl), no gene assigned.
- Monoglucosyl-1,2 diisoheptadecanoylglycerol + UDPglucose <-> Diglucosyl-1,2 diisoheptadecanoylglycerol + H+ + UDP in the cytosol. isoheptadecanoyl-UDP-glucosyltransferase (diglucosyl), no gene assigned.
- 24 CDPglycerol + Diglucosyl-1,2 diisoheptadecanoylglycerol <-> 24 CMP + 24 H+ + Isoheptadecanoyllipoteichoic acid (n=24), linked, unsubstituted in the cytosol. isoheptadecanoyl-lipoteichoic acid synthesis (n=24), linked, unsubstituted (EC 2.7.8.12), encoded by SOC_RS15075.
- Isoheptadecanoyllipoteichoic acid (n=24), linked, unsubstituted + 24 UDPglucose <-> 24 H+ + Isoheptadecanoyllipoteichoic acid (n=24), linked, glucose substituted + 24 UDP in the cytosol. Isoheptadecanoyl-lipoteichoic acid synthesis n=24 linked glucose substituted, no gene assigned.
- 24 D-alanine + 24 ATP + Isoheptadecanoyllipoteichoic acid (n=24), linked, unsubstituted -> 24 AMP + 24 H2O + Isoheptadecanoyllipoteichoic acid (n=24), linked, D-alanine substituted + 24 Diphosphate in the cytosol. Isoheptadecanoyl-lipoteichoic acid synthesis n=24 unlinked D-alanine substituted, encoded by SOC_RS16070.
- Isoheptadecanoyllipoteichoic acid (n=24), linked, unsubstituted + 24 UDP-N-acetyl-alpha-D-glucosamine(2-) <-> 24 H+ + Isoheptadecanoyllipoteichoic acid (n=24), linked, N-acetyl-D-glucosamine + 24 UDP in the cytosol. isoheptadecanoyl-lipoteichoic acid synthesis (n=24), linked, N-acetylglucosamine substituted (EC 2.7.8.-), encoded by SOC_RS13910.
- D-Glucosamine 1-phosphate <-> D-Glucosamine 6-phosphate in the cytosol. phosphoglucosamine mutase (EC 5.4.2.10), encoded by 1157385.3.2145_3.peg.
- Glycerol 3-phosphate + Stearoyl-CoA (n-C18:0CoA) -> 1-octadecanoyl-sn-glycerol 3-phosphate + CoA in the cytosol. Stearoyl-glycerol-3-phosphate O-acyltransferase, encoded by SOC_RS18260 and SOC_RS11255.
- 1,2-Diacyl-sn-glycerol (dioctadecanoyl, n-C18:0) + UDPglucose -> H+ + Monoglucosyl-1,2 distearoylglycerol + UDP in the cytosol. Stearoyl-UDP-glucosyltransferase monoglucosyl, no gene assigned.
- Monoglucosyl-1,2 distearoylglycerol + UDPglucose -> Diglucosyl-1,2 distearoylglycerol + H+ + UDP in the cytosol. Stearoyl-UDP-glucosyltransferase diglucosyl, no gene assigned.
- 24 CDPglycerol + Diglucosyl-1,2 distearoylglycerol <-> 24 CMP + 24 H+ + Stearoyllipoteichoic acid (n=24), linked, unsubstituted in the cytosol. stearoyl-lipoteichoic acid synthesis (n=24), linked, unsubstituted (EC 2.7.8.12), encoded by SOC_RS15075.
- Stearoyllipoteichoic acid (n=24), linked, unsubstituted + 24 UDPglucose <-> 24 H+ + Stearoyllipoteichoic acid (n=24), linked, glucose substituted + 24 UDP in the cytosol. Stearoyl-lipoteichoic acsd synthesis n=24 linked glucose substituted, no gene assigned.
- 24 D-alanine + 24 ATP + Stearoyllipoteichoic acid (n=24), linked, unsubstituted -> 24 AMP + 24 H2O + 24 Diphosphate + Stearoyllipoteichoic acid (n=24), linked, D-alanine substituted in the cytosol. Stearoyl-lipoteichoic acid synthesis n=24 unlinked D-alanine substituted, encoded by SOC_RS16070.
- Stearoyllipoteichoic acid (n=24), linked, unsubstituted + 24 UDP-N-acetyl-alpha-D-glucosamine(2-) <-> 24 H+ + Stearoyllipoteichoic acid (n=24), linked, N-acetyl-D-glucosamine + 24 UDP in the cytosol. stearoyl-lipoteichoic acid synthesis (n=24), linked, N-acetylglucosamine substituted (EC 2.7.8.-), encoded by SOC_RS13910.
- Glycerol 3-phosphate + Tetradecanoyl-CoA (n-C14:0CoA) <-> 1-tetradecanoyl-sn-glycerol 3-phosphate + CoA in the cytosol. Tetradecanoyl-CoA(myristoyl)-glycerol-3-phosphate O-acyltransferase, encoded by SOC_RS18260 and SOC_RS11255.
- dTDP-4-dehydro-6-deoxy-alpha-D-glucose(2-) -> dTDP-4-dehydro-6-deoxy-L-mannose(2-) in the cytosol. DTDP-4-Dehydrorhamnose 3, 5-Epimerase (EC 5.1.3.13), encoded by SOC_RS13885.
- 24 CDPglycerol + Diglucosyl-1,2 dimyristoylglycerol <-> 24 CMP + 24 H+ + Myristoyllipoteichoic acid (n=24), linked, unsubstituted in the cytosol. myristoyl-lipoteichoic acid synthesis (n=24), linked, unsubstituted (EC 2.7.8.12), encoded by SOC_RS15075.
- 24 D-alanine + 24 ATP + Myristoyllipoteichoic acid (n=24), linked, unsubstituted -> 24 AMP + 24 H2O + Myristoyllipoteichoic acid (n=24), linked, D-alanine substituted + 24 Diphosphate in the cytosol. Myristoyl-lipoteichoic acid synthesis n=24 unlinked D-alanine substituted, encoded by SOC_RS16070.
- Myristoyllipoteichoic acid (n=24), linked, unsubstituted + 24 UDP-N-acetyl-alpha-D-glucosamine(2-) <-> 24 H+ + Myristoyllipoteichoic acid (n=24), linked, N-acetyl-D-glucosamine + 24 UDP in the cytosol. myristoyl-lipoteichoic acid synthesis (n=24), linked, N-acetylglucosamine substituted (EC 2.7.8.-), encoded by SOC_RS13910.
- 24 CDPglycerol + Diglucosyl-1,2 dipalmitoylglycerol <-> 24 CMP + 24 H+ + Palmitoyllipoteichoic acid (n=24), linked, unsubstituted in the cytosol. palmitoyl-lipoteichoic acid synthesis (n=24), linked, unsubstituted (EC 2.7.8.12), encoded by SOC_RS15075.
- 24 D-alanine + 24 ATP + Palmitoyllipoteichoic acid (n=24), linked, unsubstituted -> 24 AMP + 24 H2O + Palmitoyllipoteichoic acid (n=24), linked, D-alanine substituted + 24 Diphosphate in the cytosol. Palmitoyl-lipoteichoic acid synthesis n=24 unlinked D-alanine substituted, encoded by SOC_RS16070.
- Palmitoyllipoteichoic acid (n=24), linked, unsubstituted + 24 UDP-N-acetyl-alpha-D-glucosamine(2-) <-> 24 H+ + Palmitoyllipoteichoic acid (n=24), linked, N-acetyl-D-glucosamine + 24 UDP in the cytosol. palmitoyl-lipoteichoic acid synthesis (n=24), linked, N-acetylglucosamine substituted (EC 2.7.8.-), encoded by SOC_RS13910.
- 24 CDPglycerol + Diglucosyl-1,2 dianteisopentadecanoylglycerol <-> Anteisopentadecanoyllipoteichoic acid (n=24), linked, unsubstituted + 24 CMP + 24 H+ in the cytosol. anteisopentadecanoyl-lipoteichoic acid synthesis (n=24), linked, unsubstituted (EC 2.7.8.12), encoded by SOC_RS15075.
- Anteisopentadecanoyllipoteichoic acid (n=24), linked, unsubstituted + 24 D-alanine + 24 ATP -> Anteisopentadecanoyllipoteichoic acid (n=24), linked, D-alanine substituted + 24 AMP + 24 H2O + 24 Diphosphate in the cytosol. Anteisopentadecanoyl-lipoteichoic acid synthesis n=24 unlinked D-alanine substituted, encoded by SOC_RS16070.
- Anteisopentadecanoyllipoteichoic acid (n=24), linked, unsubstituted + 24 UDP-N-acetyl-alpha-D-glucosamine(2-) <-> Anteisopentadecanoyllipoteichoic acid (n=24), linked, N-acetyl-D-glucosamine + 24 H+ + 24 UDP in the cytosol. anteisopentadecanoyl-lipoteichoic acid synthesis (n=24), linked, N-acetylglucosamine substituted (EC 2.7.8.-), encoded by SOC_RS13910.
- 24 CDPglycerol + Diglucosyl-1,2 dianteisoheptadecanoylglycerol <-> Anteisoheptadecanoyllipoteichoic acid (n=24), linked, unsubstituted + 24 CMP + 24 H+ in the cytosol. anteisoheptadecanoyl-lipoteichoic acid synthesis (n=24), linked, unsubstituted (EC 2.7.8.12), encoded by SOC_RS15075.
- Anteisoheptadecanoyllipoteichoic acid (n=24), linked, unsubstituted + 24 UDPglucose <-> Anteisoheptadecanoyllipoteichoic acid (n=24), linked, glucose substituted + 24 H+ + 24 UDP in the cytosol. Anteisoheptadecanoyl-lipoteichoic acid synthesis n=24 linked glucose substituted, no gene assigned.
- Anteisoheptadecanoyllipoteichoic acid (n=24), linked, unsubstituted + 24 D-alanine + 24 ATP -> Anteisoheptadecanoyllipoteichoic acid (n=24), linked, D-alanine substituted + 24 AMP + 24 H2O + 24 Diphosphate in the cytosol. Anteisoheptadecanoyl-lipoteichoic acid synthesis n=24 unlinked D-alanine substituted, encoded by SOC_RS16070.
- Anteisoheptadecanoyllipoteichoic acid (n=24), linked, unsubstituted + 24 UDP-N-acetyl-alpha-D-glucosamine(2-) <-> Anteisoheptadecanoyllipoteichoic acid (n=24), linked, N-acetyl-D-glucosamine + 24 H+ + 24 UDP in the cytosol. anteisoheptadecanoyl-lipoteichoic acid synthesis (n=24), linked, N-acetylglucosamine substituted (EC 2.7.8.-), encoded by SOC_RS13910.
- 24 CDPglycerol + Diglucosyl-1,2 diisotetradecanoylglycerol <-> 24 CMP + 24 H+ + Isotetradecanoyllipoteichoic acid (n=24), linked, unsubstituted in the cytosol. isotetradecanoyl-lipoteichoic acid synthesis (n=24), linked, unsubstituted (EC 2.7.8.12), encoded by SOC_RS15075.
- 24 D-alanine + 24 ATP + Isotetradecanoyllipoteichoic acid (n=24), linked, unsubstituted -> 24 AMP + 24 H2O + Isotetradecanoyllipoteichoic acid (n=24), linked, D-alanine substituted + 24 Diphosphate in the cytosol. Isotetradecanoyl-lipoteichoic acid synthesis n=24 unlinked D-alanine substituted, encoded by SOC_RS16070.
- Isotetradecanoyllipoteichoic acid (n=24), linked, unsubstituted + 24 UDP-N-acetyl-alpha-D-glucosamine(2-) <-> 24 H+ + Isotetradecanoyllipoteichoic acid (n=24), linked, N-acetyl-D-glucosamine + 24 UDP in the cytosol. isotetradecanoyl-lipoteichoic acid synthesis (n=24), linked, N-acetylglucosamine substituted (EC 2.7.8.-), encoded by SOC_RS13910.
- 24 CDPglycerol + Diglucosyl-1,2 diisopentadecanoylglycerol <-> 24 CMP + 24 H+ + Isopentadecanoyllipoteichoic acid (n=24), linked, unsubstituted in the cytosol. isopentadecanoyl-lipoteichoic acid synthesis (n=24), linked, unsubstituted (EC 2.7.8.12), encoded by SOC_RS15075.
- 24 D-alanine + 24 ATP + Isopentadecanoyllipoteichoic acid (n=24), linked, unsubstituted -> 24 AMP + 24 H2O + Isopentadecanoyllipoteichoic acid (n=24), linked, D-alanine substituted + 24 Diphosphate in the cytosol. Isopentadecanoyl-lipoteichoic acid synthesis n=24 unlinked D-alanine substituted, encoded by SOC_RS16070.
- Isopentadecanoyllipoteichoic acid (n=24), linked, unsubstituted + 24 UDP-N-acetyl-alpha-D-glucosamine(2-) <-> 24 H+ + Isopentadecanoyllipoteichoic acid (n=24), linked, N-acetyl-D-glucosamine + 24 UDP in the cytosol. isopentadecanoyl-lipoteichoic acid synthesis (n=24), linked, N-acetylglucosamine substituted (EC 2.7.8.-), encoded by SOC_RS13910.
- 24 CDPglycerol + Diglucosyl-1,2 diisohexadecanoylglycerol <-> 24 CMP + 24 H+ + Isohexadecanoyllipoteichoic acid (n=24), linked, unsubstituted in the cytosol. isohexadecanoyl-lipoteichoic acid synthesis (n=24), linked, unsubstituted (EC 2.7.8.12), encoded by SOC_RS15075.
- 24 D-alanine + 24 ATP + Isohexadecanoyllipoteichoic acid (n=24), linked, unsubstituted -> 24 AMP + 24 H2O + Isohexadecanoyllipoteichoic acid (n=24), linked, D-alanine substituted + 24 Diphosphate in the cytosol. Isohexadecanoyl-lipoteichoic acid synthesis n=24 unlinked D-alanine substituted, encoded by SOC_RS16070.
- Isohexadecanoyllipoteichoic acid (n=24), linked, unsubstituted + 24 UDP-N-acetyl-alpha-D-glucosamine(2-) <-> 24 H+ + Isohexadecanoyllipoteichoic acid (n=24), linked, N-acetyl-D-glucosamine + 24 UDP in the cytosol. isohexadecanoyl-lipoteichoic acid synthesis (n=24), linked, N-acetylglucosamine substituted (EC 2.7.8.-), encoded by SOC_RS13910.
- H+ + NADPH + UDP-N-acetyl-3-O-(1-carboxyvinyl)-D-glucosamine -> NADP+ + UDP-N-acetylmuramate in the cytosol. UDP-N-acetylenolpyruvoylglucosamine reductase (EC 1.1.1.158), encoded by SOC_RS16015.
- L-alanine + ATP + UDP-N-acetylmuramate -> ADP + H+ + phosphate + UDP-N-acetylmuramoyl-L-alanine in the cytosol. UDP-N-acetylmuramoyl-L-alanine synthetase (EC 6.3.2.8), encoded by SOC_RS12510.
- ATP + D-Glutamate + UDP-N-acetylmuramoyl-L-alanine -> ADP + H+ + phosphate + UDP-N-acetylmuramoyl-L-alanyl-D-glutamate in the cytosol. UDP-N-acetylmuramoyl-L-alanyl-D-glutamate synthetase (EC 6.3.2.9), encoded by SOC_RS08040.
- meso-2,6-Diaminoheptanedioate + ATP + UDP-N-acetylmuramoyl-L-alanyl-D-glutamate -> ADP + H+ + phosphate + UDP-N-acetylmuramoyl-L-alanyl-D-gamma-glutamyl-meso-2,6-diaminopimelate in the cytosol. UDP-N-acetylmuramoyl-L-alanyl-D-glutamyl-meso-2,6-diaminopimelate synthetase (EC 6.3.2.13), no gene assigned.
- D-Alanyl-D-alanine + ATP + UDP-N-acetylmuramoyl-L-alanyl-D-gamma-glutamyl-meso-2,6-diaminopimelate -> ADP + H+ + phosphate + UDP-N-acetylmuramoyl-L-alanyl-D-glutamyl-meso-2,6-diaminopimeloyl-D-alanyl-D-alanine in the cytosol. UDP-N-acetylmuramoyl-L-alanyl-D-glutamyl-meso-2,6-diaminopimeloyl-D-alanyl-D-alanine synthetase (EC 6.3.2.15), no gene assigned.
- Farnesyl diphosphate + 8 Isopentenyl diphosphate -> 8 Diphosphate + Undecaprenyl diphosphate in the cytosol. Undecaprenyl diphosphate synthase (EC 2.5.1.31), encoded by SOC_RS15085.

Genes: SOC_RS13910, SOC_RS16075, SOC_RS16080, SOC_RS16085, SOC_RS16070, SOC_RS08995, SOC_RS15075, SOC_RS11200, SOC_RS11195, 1157385.3.101_5_4.peg, SOC_RS13735, SOC_RS18260, SOC_RS11255, SOC_RS08035, SOC_RS11725, SOC_RS06565, SOC_RS08875, 1157385.3.2145_3.peg, SOC_RS13885, SOC_RS15035, SOC_RS13850, SOC_RS15040, SOC_RS13845, SOC_RS08045, SOC_RS08040, SOC_RS12510, SOC_RS16015, SOC_RS14815, SOC_RS15085